One subsystem of KBase model GCF_000007125.1, a genome-scale metabolic model of Brucella melitensis bv. 1 str. 16M: 6 reactions and 6 genes.
The model file names no subsystems; reactions are grouped by the subsystem or pathway that their identifiers have in BiGG, VMH, KEGG or MetaCyc, so a group may be only a fragment of its pathway.

- 2,4-Dihydroxyhept-2-enedioate → Pyruvate + 4-Oxobutanoate in the cytosol. rxn01203 (EC 4.1.2.-), encoded by hpaI. KEGG R01647.
- H2O + NAD + 5-Carboxymethyl-2-hydroxymuconic semialdehyde → NADH + 2 H+ + 5-Carboxymethyl-2-hydroxymuconate in the cytosol. 5-carboxymethyl-2-hydroxymuconic-semialdehyde:NAD+ oxidoreductase (EC 1.1.1.312, 1.2.1.45, 1.2.1.60), encoded by hpaE. KEGG R04418.
- 5-Carboxymethyl-2-hydroxymuconate ⇌ 5-Carboxy-2-oxohept-3-enedioate in the cytosol. 5-Carboxymethyl-2-hydroxymuconate delta2,delta4-2-oxo,delta3-isomerase (EC 5.3.3.10), encoded by BME_RS10835. KEGG R04379.
- H+ + 5-Carboxy-2-oxohept-3-enedioate → CO2 + 2-Hydroxyhepta-2,4-dienedioate in the cytosol. 5-Oxopent-3-ene-1,2,5-tricarboxylate carboxy-lyase (EC 4.1.1.68), encoded by hpaR and BME_RS10850. KEGG R04380.
- 2-Hydroxyhepta-2,4-dienedioate → 2-Oxohept-3-enedioate in the cytosol. rxn02885 (EC 5.3.2.M1, 5.3.3.-), encoded by BME_RS10850. KEGG R04134.
- 2,4-Dihydroxyhept-2-enedioate → H2O + 2-Oxohept-3-enedioate in the cytosol. rxn02883 (EC 4.2.1.-), encoded by hpaH. KEGG R04132.

Genes: BME_RS10850, hpaI, BME_RS10835, hpaE, hpaH, hpaR

Subsystem: Tyrosine metabolism